Glycerophospholipid metabolism in Pseudomonas syringae pv. tomato (strain DC3000)
Subsystem of Path2Models BMID000000140383, a genome-scale metabolic model of Pseudomonas syringae pv. tomato (strain DC3000). It holds 19 reactions and 22 genes.
The model assigns no subsystems; reactions are grouped by the KEGG pathway of their KEGG reaction, so a group may be only a fragment of its pathway. Arrows are two-way because the pipeline did not curate directions.

1. CDP-diacylglycerol:L-serine 3-phosphatidyltransferase, EC 2.7.8.8
   H(+) + CMP + 3-sn-phosphatidyl-L-serine ⇌ a CDP-diacylglycerol + L-serine  (intracellular)
   Genes: pssA or pssA

2. CDP-diacylglycerol:choline O-phosphatidyltransferase, EC 2.7.8.24
   H(+) + a 1,2-diacyl-sn-glycero-3-phosphocholine + CMP ⇌ a CDP-diacylglycerol + choline  (intracellular)
   Genes: pcsA

3. CTP:phosphatidate cytidyltransferase, EC 2.7.7.41
   H(+) + diphosphate(3-) + a CDP-diacylglycerol ⇌ H(+) + a 1,2-diacylglycerol-3-phosphate + CTP(3-)  (intracellular)
   Genes: PSPTO_RS08070 or PSPTO_RS28695

4. acyl-CoA:1-acyl-sn-glycerol-3-phosphate 2-O-acyltransferase, EC 2.3.1.51
   a 1,2-diacylglycerol-3-phosphate + CoA ⇌ 1-acyl-sn-glycerol 3-phosphate + acyl-CoA  (intracellular)
   Genes: PSPTO_RS00990 or PSPTO_RS22570

5. acyl-CoA:sn-glycerol-3-phosphate 1-O-acyltransferase, EC 2.3.1.15
   CoA + 1-acyl-sn-glycerol 3-phosphate ⇌ acyl-CoA + sn-glycerol 3-phosphate(2-)  (intracellular)
   Genes: plsY or plsB or plsX

6. sn-Glycero-3-phosphoethanolamine glycerophosphohydrolase, EC 3.1.4.2, 3.1.4.46
   H2O + sn-glycero-3-phosphoethanolamine zwitterion ⇌ H(+) + ethanolamine + sn-glycerol 3-phosphate(2-)  (intracellular)
   Genes: PSPTO_RS03485 or PSPTO_RS10910 or PSPTO_RS17915

7. ethanolamine ammonia-lyase (acetaldehyde-forming), EC 4.3.1.7
   NH4(+) + acetaldehyde ⇌ ethanolamine  (intracellular)
   Genes: eutC or PSPTO_RS03830

8. L-1-phosphatidylethanolamine:L-serine phosphatidyltransferase, EC 2.7.8.29
   ethanolamine + 3-sn-phosphatidyl-L-serine ⇌ sn-glycero-3-phosphoethanolamine zwitterion + L-serine  (intracellular)
   Genes: PSPTO_4955

9. Phsophatidyl-L-serine carboxy-lyase, EC 4.1.1.65
   H(+) + 3-sn-phosphatidyl-L-serine ⇌ CO(2) + sn-glycero-3-phosphoethanolamine zwitterion  (intracellular)
   Genes: PSPTO_4955

10. sn-Glycerol-3-phosphate:NAD+ 2-oxidoreductase, EC 1.1.1.261, 1.1.1.8, 1.1.1.94
   H(+) + NADH(2-) + glycerone phosphate ⇌ sn-glycerol 3-phosphate(2-) + NAD(+)  (intracellular)
   Genes: PSPTO_RS11495

11. sn-Glycerol-3-phosphate:NADP+ 2-oxidoreductase, EC 1.1.1.261, 1.1.1.94
   H(+) + NADPH + glycerone phosphate ⇌ NADP(+) + sn-glycerol 3-phosphate(2-)  (intracellular)
   Genes: PSPTO_RS11495

12. sn-Glycerol-3-phosphate:(acceptor) 2-oxidoreductase, EC 1.1.5.3, 1.1.99.5
   H(+) + sn-glycerol 3-phosphate(2-) + FAD ⇌ H(+) + FADH2 + glycerone phosphate  (intracellular)
   Genes: glpD

13. sn-Glycero-3-phosphocholine glycerophosphohydrolase, EC 3.1.4.2, 3.1.4.46
   H2O + L-alpha-glycerophosphocholine ⇌ H(+) + sn-glycerol 3-phosphate(2-) + choline  (intracellular)
   Genes: PSPTO_RS03485 or PSPTO_RS10910 or PSPTO_RS17915

14. CDP-diacylglycerol:sn-glycerol-3-phosphate 3-phosphatidyltransferase, EC 2.7.8.5
   H(+) + CMP + 3-(3-sn-phosphatidyl)-sn-glycerol 1-phosphate ⇌ a CDP-diacylglycerol + sn-glycerol 3-phosphate(2-)  (intracellular)
   Genes: pgsA or PSPTO_RS28670

15. CDP-diacylglycerol:phosphatidylglycerol 3-phosphatidyltransferase, EC 2.7.8.-, 2.7.8.5
   H(+) + CMP + a cardiolipin ⇌ a CDP-diacylglycerol + sn-glycerol 3-phosphate(2-)  (intracellular)
   Genes: clsB or cls

16. R07390, EC 2.7.8.-
   alditol + a cardiolipin ⇌ 2 sn-glycerol 3-phosphate(2-)  (intracellular)
   Genes: clsB or cls

17. ATP:1,2-diacylglycerol 3-phosphotransferase, EC 2.7.1.107
   H(+) + a 1,2-diacylglycerol-3-phosphate + ADP ⇌ ATP + 1,2-diacyl-sn-glycerol  (intracellular)
   Genes: PSPTO_RS20885

18. 1,2-diacyl-sn-glycerol 3-phosphate phosphohydrolase, EC 3.1.3.4, 3.1.3.81
   1,2-diacyl-sn-glycerol + phosphate ⇌ a 1,2-diacylglycerol-3-phosphate + H2O  (intracellular)
   Genes: PSPTO_RS20885

19. CTP:1,2-diacyl-sn-glycerol 3-phosphotransferase, EC 2.7.1.174
   H(+) + a 1,2-diacylglycerol-3-phosphate + CDP ⇌ 1,2-diacyl-sn-glycerol + CTP(3-)  (intracellular)
   Genes: PSPTO_RS20885

Genes: pssA, PSPTO_RS00990, PSPTO_RS22570, plsY, plsB, plsX, PSPTO_RS20885, pcsA, PSPTO_RS03485, PSPTO_RS10910, PSPTO_RS17915, PSPTO_RS11495, glpD, eutC, PSPTO_RS03830, PSPTO_RS08070, PSPTO_RS28695, PSPTO_4955, pgsA, PSPTO_RS28670, clsB, cls